output_orthofinder_from_ec042 (PaulineGHG/aucomana): gluconeogenesis III
Organism: an organism or community that the file does not name
9 reactions and 15 genes.

- 2-phospho-D-glycerate <=> H2O + phosphoenolpyruvate in the cytosol. enolase, encoded by c3344.
- β-D-fructose 1,6-bisphosphate <=> glycerone phosphate + D-glyceraldehyde 3-phosphate in the cytosol. fructose-bisphosphate aldolase class 2, encoded by (c3503) or (c2623).
- D-glyceraldehyde 3-phosphate <=> glycerone phosphate in the cytosol. triosephosphate isomerase, encoded by c4871.
- D-glyceraldehyde 3-phosphate + phosphate + NAD+ <=> H+ + 3-phospho-D-glyceroyl phosphate + NADH in the cytosol. glyceraldehyde-3-phosphate dehydrogenase C, encoded by (c1843) or (c2184).
- 3-phospho-D-glycerate + ATP <=> 3-phospho-D-glyceroyl phosphate + ADP in the cytosol. phosphoglycerate kinase, encoded by c3504.
- β-D-fructose 1,6-bisphosphate + H2O => phosphate + β-D-fructofuranose 6-phosphate in the cytosol. fructose-1,6-bisphosphatase class II, encoded by (c5329) or (c4877).
- D-glucopyranose 6-phosphate <=> β-D-fructofuranose 6-phosphate in the cytosol. glucose-6-phosphate isomerase, encoded by c4991.
- (S)-malate + NAD+ <=> oxaloacetate + NADH + H+ in the cytosol. NAD-dependent malic enzyme, encoded by (c3991) or (c1912).
- 2-phospho-D-glycerate <=> 3-phospho-D-glycerate in the cytosol. 2,3-bisphosphoglycerate-dependent phosphoglycerate mutase, encoded by (c5482) or (c0831) or (c4438).